Cardiolipin Biosynthesis CL(11:0/a-17:0/22:0/i-22:0) (SMP0186473)

Organism: Homo sapiens
Category: Metabolite Pathway / Metabolic

Summary
Cardiolipin (CL) is an important component of the inner mitochondrial membrane where it constitutes about 20% of the total lipid composition. It is essential for the optimal function of numerous enzymes that are involved in mitochondrial energy metabolism (Wikipedia). Cardiolipin biosynthesis occurs mainly in the mitochondria, but there also exists an alternative synthesis route for CDP-diacylglycerol that takes place in the endoplasmic reticulum. This second route may supplement this pathway. All membrane-localized enzymes are coloured dark green in the image. First, dihydroxyacetone phosphate (or glycerone phosphate) from glycolysis is used by the cytosolic enzyme glycerol-3-phosphate dehydrogenase [NAD(+)] to synthesize sn-glycerol 3-phosphate. Second, the mitochondrial outer membrane enzyme glycerol-3-phosphate acyltransferase esterifies an acyl-group to the sn-1 position of sn-glycerol 3-phosphate to form 1-acyl-sn-glycerol 3-phosphate (lysophosphatidic acid or LPA). Third, the enzyme 1-acyl-sn-glycerol-3-phosphate acyltransferase converts LPA into phosphatidic acid (PA or 1,2-diacyl-sn-glycerol 3-phosphate) by esterifying an acyl-group to the sn-2 position of the glycerol backbone. PA is then transferred to the inner mitochondrial membrane to continue cardiolipin synthesis. Fourth, magnesium-dependent phosphatidate cytidylyltransferase catalyzes the conversion of PA into CDP-diacylglycerol. Fifth, CDP-diacylglycerol--glycerol-3-phosphate 3-phosphatidyltransferase synthesizes phosphatidylglycerophosphate (PGP). Sixth, phosphatidylglycerophosphatase and protein-tyrosine phosphatase dephosphorylates PGP to form phosphatidylglycerol (PG). Last, cardiolipin synthase catalyzes the synthesis of cardiolipin by transferring a phosphatidyl group from a second CDP-diacylglycerol to PG. It requires a divalent metal cation cofactor.

References
PMID 16678169, PMID 21173190, PMID 22409430, PMID 16460752, PMID 24549054, PMID 7772607, PMID 14702039, PMID 17974005